# Cardiolipin Biosynthesis CL(10:0/21:0/a-21:0/i-24:0) (SMP0600944)

Organism: Rattus norvegicus
Category: Metabolite Pathway / Metabolic
Propagated by homology from SMP0179083

## Summary
Cardiolipin (CL) is an important component of the inner mitochondrial membrane where it constitutes about 20% of the total lipid composition. It is essential for the optimal function of numerous enzymes that are involved in mitochondrial energy metabolism (Wikipedia). Cardiolipin biosynthesis occurs mainly in the mitochondria, but there also exists an alternative synthesis route for CDP-diacylglycerol that takes place in the endoplasmic reticulum. This second route may supplement this pathway. All membrane-localized enzymes are coloured dark green in the image. First, dihydroxyacetone phosphate (or glycerone phosphate) from glycolysis is used by the cytosolic enzyme glycerol-3-phosphate dehydrogenase [NAD(+)] to synthesize sn-glycerol 3-phosphate. Second, the mitochondrial outer membrane enzyme glycerol-3-phosphate acyltransferase esterifies an acyl-group to the sn-1 position of sn-glycerol 3-phosphate to form 1-acyl-sn-glycerol 3-phosphate (lysophosphatidic acid or LPA). Third, the enzyme 1-acyl-sn-glycerol-3-phosphate acyltransferase converts LPA into phosphatidic acid (PA or 1,2-diacyl-sn-glycerol 3-phosphate) by esterifying an acyl-group to the sn-2 position of the glycerol backbone. PA is then transferred to the inner mitochondrial membrane to continue cardiolipin synthesis. Fourth, magnesium-dependent phosphatidate cytidylyltransferase catalyzes the conversion of PA into CDP-diacylglycerol. Fifth, CDP-diacylglycerol--glycerol-3-phosphate 3-phosphatidyltransferase synthesizes phosphatidylglycerophosphate (PGP). Sixth, phosphatidylglycerophosphatase and protein-tyrosine phosphatase dephosphorylates PGP to form phosphatidylglycerol (PG). Last, cardiolipin synthase catalyzes the synthesis of cardiolipin by transferring a phosphatidyl group from a second CDP-diacylglycerol to PG. It requires a divalent metal cation cofactor.

## References
PMID 15057822, PMID 22673903, PMID 15489334, PMID 15632090